One subsystem of 1314884.3 (emmamglass/ProbioticsAndWomensHealth), a genome-scale metabolic model of Lactobacillus acidophilus La-14: 12 reactions and 10 genes.
The model file names no subsystems; reactions are grouped by the subsystem or pathway that their identifiers have in BiGG, VMH, KEGG or MetaCyc, so a group may be only a fragment of its pathway.
Identifiers like lcn:C270_04450 are KEGG genes, often of other species, which seem to stand in for this genome's matching genes.

reaction | equation | compartment | EC | gene rule | PMID
5-Formyltetrahydrofolate Cyclo-Ligase | 5-Formyltetrahydrofolate + ATP → 5-10-Methenyltetrahydrofolate + ADP + Phosphate | cytosol | 6.3.3.2 | lcn:C270_04450 or lac:LBA1507 or lpil:LIP_0154 | -
N2-Formyl-N1-(5-phospho-D-ribosyl)glycinamide formyltransferase | 2 H+ + Tetrahydrofolate + N-Formyl-GAR ⇌ GAR + H2O + 5-10-Methenyltetrahydrofolate | cytosol | 2.1.2.2 | lac:LBA1553 | -
Methenyltetrahydrofolate Cyclohydrolase | H+ + 10-Formyltetrahydrofolate ⇌ H2O + 5-10-Methenyltetrahydrofolate | cytosol | 3.5.4.9 | lac:LBA1332 | -
Methylenetetrahydrofolate Dehydrogenase (Nadp+) | NADPH + 5-10-Methenyltetrahydrofolate ⇌ NADP + 5-10-Methylenetetrahydrofolate | cytosol | 1.5.1.5 | lac:LBA1332 | -
Formate--Tetrahydrofolate Ligase | ATP + Formate + Tetrahydrofolate ⇌ ADP + 10-Formyltetrahydrofolate + Phosphate | cytosol | 6.3.4.3 | lac:LBA1562 or lac:LBA1153 | -
10-Formyltetrahydrofolate:L-methionyl-tRNA N-formyltransferase | L-Methionyl-tRNA + 10-Formyltetrahydrofolate ⇌ N-Formylmethionyl-tRNA + H+ + Tetrahydrofolate | cytosol | 2.1.2.9 | lac:LBA1321 or eat:EAT1b_2867 | -
5,6,7,8-Tetrahydrofolate:Nadp+ Oxidoreductase | Folate + 2 NADPH + 2 H+ ⇌ 2 NADP + Tetrahydrofolate | cytosol | 1.5.1.3 | lac:LBA0902 | -
5,6,7,8-tetrahydrofolate:NADP+ oxidoreductase | NADP + Tetrahydrofolate ⇌ NADPH + H+ + Dihydrofolate | cytosol | 1.5.1.3 | lac:LBA0902 | -
Dihydrofolate:NAD+ oxidoreductase | NAD + Dihydrofolate ⇌ NADH + H+ + Folate | cytosol | 1.5.1.3 | lac:LBA0902 | -
5,6,7,8-Tetrahydrofolate:NAD+ oxidoreductase | 2 NAD + Tetrahydrofolate ⇌ 2 NADH + 2 H+ + Folate | cytosol | 1.5.1.3 | lac:LBA0902 | -
Dihydrofolate:NADP+ oxidoreductase | NADP + Dihydrofolate ⇌ NADPH + H+ + Folate | cytosol | 1.5.1.3 | lac:LBA0902 | -
5,6,7,8-Tetrahydrofolate:NAD+ oxidoreductase | NADH + H+ + Dihydrofolate ⇌ NAD + Tetrahydrofolate | cytosol | 1.5.1.3 | lac:LBA0902 | -

Genes: lac:LBA1562, lac:LBA1153, lac:LBA1321, eat:EAT1b_2867, lcn:C270_04450, lac:LBA1507, lpil:LIP_0154, lac:LBA1553, lac:LBA0902, lac:LBA1332

Subsystem: One carbon pool by folate